A KEGG organism pathway
Organism: Actinobacillus pleuropneumoniae L20 (serotype 5b) (Prokaryotes > Bacteria > other Gammaproteobacteria > Actinobacillus)
Genes are placed on KEGG's reference pathway by orthology. The organism may not use every step.

[Reaction sequence 1]
Step 1: ADP => dADP. dADP + Thioredoxin disulfide + H2O <=> Thioredoxin + ADP (R02017, EC 1.17.4.1). Catalysed by ribonucleoside-diphosphate reductase alpha chain: rnr1 (APL_0148), nrdA (APL_0992); ribonucleoside-diphosphate reductase beta chain: APL_0147, nrdB (APL_0993).
Step 2: dADP <=> dATP. ATP + dADP <=> ADP + dATP (R01137, EC 2.7.4.6). Catalysed by nucleoside-diphosphate kinase: ndk (APL_0351).
Step 3: New starting compound: GDP => dGDP. dGDP + Thioredoxin disulfide + H2O <=> GDP + Thioredoxin (R02019, EC 1.17.4.1). Catalysed by ribonucleoside-diphosphate reductase alpha chain: rnr1, nrdA; ribonucleoside-diphosphate reductase beta chain: APL_0147, nrdB.
Step 4: dGDP <=> dGTP. ATP + dGDP <=> ADP + dGTP (R01857, EC 2.7.4.6). Catalysed by nucleoside-diphosphate kinase: ndk.
Step 5: New starting compound: CDP => dCDP. dCDP + Thioredoxin disulfide + H2O <=> Thioredoxin + CDP (R02024, EC 1.17.4.1). Catalysed by ribonucleoside-diphosphate reductase alpha chain: rnr1, nrdA; ribonucleoside-diphosphate reductase beta chain: APL_0147, nrdB.
Step 6: dCDP <=> dCTP. ATP + dCDP <=> ADP + dCTP (R02326, EC 2.7.4.6). Catalysed by nucleoside-diphosphate kinase: ndk.
Step 7: New starting compound: UDP <=> dUDP. dUDP + Thioredoxin disulfide + H2O <=> Thioredoxin + UDP (R02018, EC 1.17.4.1). Catalysed by ribonucleoside-diphosphate reductase alpha chain: rnr1, nrdA; ribonucleoside-diphosphate reductase beta chain: APL_0147, nrdB.
Step 8: dUDP <=> dUTP. ATP + dUDP <=> ADP + dUTP (R02331, EC 2.7.4.6). Catalysed by nucleoside-diphosphate kinase: ndk.

[Reaction sequence 2]
Step 1: UDP <=> dUDP. Reaction R02018 (rnr1, nrdA, APL_0147, nrdB), as in step 7 of reaction sequence 1.
Step 2: dUDP <=> dUTP. Reaction R02331 (ndk), as in step 8 of reaction sequence 1.
Step 3: dUTP => dUMP. dUTP + H2O <=> dUMP + Diphosphate (R02100, EC 3.6.1.23). Catalysed by dUTP diphosphatase: dut (APL_1968).
Step 4: dUMP => dTMP. dUMP + 5,10-Methylenetetrahydrofolate <=> Dihydrofolate + dTMP (R02101, EC 2.1.1.45). Catalysed by thymidylate synthase: thyA (APL_0115).
Step 5: dTMP => dTDP. ATP + dTMP <=> ADP + dTDP (R02094, EC 2.7.4.9). Catalysed by dTMP kinase: tmk (APL_1817).
Step 6: dTDP <=> dTTP. ATP + dTDP <=> ADP + dTTP (R02093, EC 2.7.4.6). Catalysed by nucleoside-diphosphate kinase: ndk.

[Reaction sequence 3]
Step 1: IMP => Xanthosine 5'-phosphate. IMP + NAD+ + H2O <=> Xanthosine 5'-phosphate + NADH + H+ (R01130, EC 1.1.1.205). Catalysed by IMP dehydrogenase: guaB (APL_0593).
Step 2: Xanthosine 5'-phosphate => GMP. ATP + Xanthosine 5'-phosphate + Ammonia <=> AMP + Diphosphate + GMP (R01230, EC 6.3.5.2). Catalysed by GMP synthase (glutamine-hydrolysing): guaA (APL_0592). Alternatively: ATP + Xanthosine 5'-phosphate + L-Glutamine + H2O <=> AMP + Diphosphate + GMP + L-Glutamate (R01231, EC 6.3.5.2). Catalysed by GMP synthase (glutamine-hydrolysing): guaA.
Step 3: GMP <=> GDP. ATP + GMP <=> ADP + GDP (R00332, EC 2.7.4.8). Catalysed by guanylate kinase: gmk (APL_0256).
Step 4: GDP <=> GTP. ATP + GDP <=> ADP + GTP (R00330, EC 2.7.4.6). Catalysed by nucleoside-diphosphate kinase: ndk.

[Reaction sequence 4]
Step 1: UMP <=> UDP. ATP + UMP <=> ADP + UDP (R00158, EC 2.7.4.22). Catalysed by uridylate kinase: pyrH (APL_0569).
Step 2: UDP <=> UTP. ATP + UDP <=> ADP + UTP (R00156, EC 2.7.4.6). Catalysed by nucleoside-diphosphate kinase: ndk.
Step 3: UTP => CTP. ATP + UTP + Ammonia <=> ADP + Orthophosphate + CTP (R00571, EC 6.3.4.2). Catalysed by CTP synthase: pyrG (APL_0136). Alternatively: ATP + UTP + L-Glutamine + H2O <=> ADP + Orthophosphate + CTP + L-Glutamate (R00573, EC 6.3.4.2). Catalysed by CTP synthase: pyrG.
Step 4: CTP <=> CDP. ATP + CDP <=> ADP + CTP (R00570, EC 2.7.4.6). Catalysed by nucleoside-diphosphate kinase: ndk.

[Reaction sequence 5]
Step 1: IMP => N6-(1,2-Dicarboxyethyl)-AMP. GTP + IMP + L-Aspartate <=> GDP + Orthophosphate + N6-(1,2-Dicarboxyethyl)-AMP (R01135, EC 6.3.4.4). Catalysed by adenylosuccinate synthase: purA (APL_1075).
Step 2: N6-(1,2-Dicarboxyethyl)-AMP => AMP. N6-(1,2-Dicarboxyethyl)-AMP <=> Fumarate + AMP (R01083, EC 4.3.2.2). Catalysed by adenylosuccinate lyase: purB (APL_0824).
Step 3: AMP <=> ADP. ATP + AMP <=> 2 ADP (R00127, EC 2.7.4.3). Catalysed by adenylate kinase: adk (APL_1298).
Step 4: ADP <=> ATP. ATP + NDP <=> ADP + Nucleoside triphosphate (R00331, EC 2.7.4.6). Catalysed by nucleoside-diphosphate kinase: ndk.

[Reaction sequence 6 (genes listed for only part of it)]
Step 1: AMP => IMP. Reaction R00181. No gene is listed for this step.
Step 2: IMP => Inosine. IMP + H2O <=> Inosine + Orthophosphate (R01126, EC 3.1.3.5). Catalysed by 5'/3'-nucleotidase: surE (APL_1927); 5'-nucleotidase / UDP-sugar diphosphatase: ushA (APL_0769).
Step 3: From the substrate of step 1: AMP => Adenosine. AMP + H2O <=> Adenosine + Orthophosphate (R00183, EC 3.1.3.5). Catalysed by 5'/3'-nucleotidase: surE; 5'-nucleotidase / UDP-sugar diphosphatase: ushA.
Step 4: Adenosine => Inosine. Adenosine + H2O <=> Inosine + Ammonia (R01560, EC 3.5.4.4). Catalysed by purine-nucleoside/S-methyl-5'-thioadenosine phosphorylase / adenosine deaminase: APL_0431.
Step 5: Inosine <=> Hypoxanthine. Inosine + Orthophosphate <=> Hypoxanthine + alpha-D-Ribose 1-phosphate (R01863, EC 2.4.2.1). Catalysed by purine-nucleoside phosphorylase: deoD (APL_1014); purine-nucleoside/S-methyl-5'-thioadenosine phosphorylase / adenosine deaminase: APL_0431.
Step 6: Hypoxanthine => Xanthine. Reaction R01768 or R01769. No gene is listed for this step.
Step 7: Xanthine => Urate. Reaction R02103 or R02107. No gene is listed for this step.

[Reaction sequence 7 (genes listed for only part of it)]
Step 1: GMP => Guanosine. GMP + H2O <=> Guanosine + Orthophosphate (R01227, EC 3.1.3.5). Catalysed by 5'/3'-nucleotidase: surE; 5'-nucleotidase / UDP-sugar diphosphatase: ushA.
Step 2: Guanosine <=> Guanine. Guanosine + Orthophosphate <=> Guanine + alpha-D-Ribose 1-phosphate (R02147, EC 2.4.2.1). Catalysed by purine-nucleoside phosphorylase: deoD; purine-nucleoside/S-methyl-5'-thioadenosine phosphorylase / adenosine deaminase: APL_0431.
Step 3: Guanine => Xanthine. Reaction R01676. No gene is listed for this step.
Step 4: Xanthine => Urate. Reaction R02103 or R02107. No gene is listed for this step.

[Further reactions]
  AMP => Adenine. AMP + H2O <=> Adenine + D-Ribose 5-phosphate (R00182, EC 3.2.2.4). Catalysed by pyrimidine/purine-5'-nucleotide nucleosidase: APL_0145.
  Adenine <=> AMP. AMP + Diphosphate <=> Adenine + 5-Phospho-alpha-D-ribose 1-diphosphate (R00190, EC 2.4.2.7). Catalysed by adenine phosphoribosyltransferase: apt (APL_0266).
  Hypoxanthine => IMP. IMP + Diphosphate <=> Hypoxanthine + 5-Phospho-alpha-D-ribose 1-diphosphate (R01132, EC 2.4.2.8). Catalysed by hypoxanthine phosphoribosyltransferase: hpt (APL_0682).
  dGTP => Deoxyguanosine. dGTP + H2O <=> Deoxyguanosine + Triphosphate (R01856, EC 3.1.5.1). Catalysed by dGTPase: APL_0313.
  dGMP => Deoxyguanosine. dGMP + H2O <=> Deoxyguanosine + Orthophosphate (R01968, EC 3.1.3.5). Catalysed by 5'/3'-nucleotidase: surE; 5'-nucleotidase / UDP-sugar diphosphatase: ushA.
  Deoxyguanosine <=> Guanine. Deoxyguanosine + Orthophosphate <=> Guanine + 2-Deoxy-D-ribose 1-phosphate (R01969, EC 2.4.2.1). Catalysed by purine-nucleoside phosphorylase: deoD.
  Guanine => GMP. GMP + Diphosphate <=> Guanine + 5-Phospho-alpha-D-ribose 1-diphosphate (R01229, EC 2.4.2.22, 2.4.2.8). Catalysed by hypoxanthine phosphoribosyltransferase: hpt; xanthine phosphoribosyltransferase: gpt (APL_0255).
  dGMP <=> dGDP. ATP + dGMP <=> ADP + dGDP (R02090, EC 2.7.4.8). Catalysed by guanylate kinase: gmk.
  CMP => Cytosine. CMP + H2O <=> Cytosine + D-Ribose 5-phosphate (R00510, EC 3.2.2.10). Catalysed by pyrimidine/purine-5'-nucleotide nucleosidase: APL_0145.
  Uracil => UMP. UMP + Diphosphate <=> Uracil + 5-Phospho-alpha-D-ribose 1-diphosphate (R00966, EC 2.4.2.9). Catalysed by uracil phosphoribosyltransferase: upp (APL_0398); pyrimidine operon attenuation protein / uracil phosphoribosyltransferase: pyrR (APL_0401).
  UMP => Uridine. UMP + H2O <=> Uridine + Orthophosphate (R00963, EC 3.1.3.5, 3.1.3.-). Catalysed by 5'/3'-nucleotidase: surE; pyrimidine 5'-nucleotidase: APL_0132; 5'-nucleotidase / UDP-sugar diphosphatase: ushA.
  Uridine => UMP. ATP + Uridine <=> ADP + UMP (R00964, EC 2.7.1.48). Catalysed by uridine kinase: udk (APL_0834).
  UMP => Uracil. UMP + H2O <=> Uracil + D-Ribose 5-phosphate (R12955, EC 3.2.2.10). Catalysed by pyrimidine/purine-5'-nucleotide nucleosidase: APL_0145.
  Uridine => UMP. GTP + Uridine <=> GDP + UMP (R00968, EC 2.7.1.48). Catalysed by uridine kinase: udk.
  Uridine <=> Uracil. Uridine + Orthophosphate <=> Uracil + alpha-D-Ribose 1-phosphate (R01876, EC 2.4.2.3). Catalysed by uridine phosphorylase: udp (APL_1839).
  CMP => Cytidine. CMP + H2O <=> Cytidine + Orthophosphate (R00511, EC 3.1.3.5, 3.1.3.-). Catalysed by 5'/3'-nucleotidase: surE; pyrimidine 5'-nucleotidase: APL_0132; 5'-nucleotidase / UDP-sugar diphosphatase: ushA.
  Cytidine => CMP. ATP + Cytidine <=> ADP + CMP (R00513, EC 2.7.1.48). Catalysed by uridine kinase: udk.
  CMP <=> CDP. ATP + CMP <=> ADP + CDP (R00512, EC 2.7.4.25). Catalysed by CMP/dCMP kinase: cmkA (APL_0741).
  Cytidine => CMP. GTP + Cytidine <=> GDP + CMP (R00517, EC 2.7.1.48). Catalysed by uridine kinase: udk.
  Cytidine => Uridine. Cytidine + H2O <=> Uridine + Ammonia (R01878, EC 3.5.4.5). Catalysed by cytidine deaminase: cdd (APL_1343).
  dUMP => dUDP. ATP + dUMP <=> ADP + dUDP (R02098, EC 2.7.4.9). Catalysed by dTMP kinase: tmk.
  dUMP => Deoxyuridine. dUMP + H2O <=> Deoxyuridine + Orthophosphate (R02102, EC 3.1.3.5, 3.1.3.-). Catalysed by 5'/3'-nucleotidase: surE; pyrimidine 5'-nucleotidase: APL_0132; 5'-nucleotidase / UDP-sugar diphosphatase: ushA.
  Deoxyuridine => dUMP. ATP + Deoxyuridine <=> ADP + dUMP (R02099, EC 2.7.1.21). Catalysed by thymidine kinase: tdk (APL_0622).
  dCMP => Deoxycytidine. dCMP + H2O <=> Deoxycytidine + Orthophosphate (R01664, EC 3.1.3.5, 3.1.3.-). Catalysed by 5'/3'-nucleotidase: surE; pyrimidine 5'-nucleotidase: APL_0132; 5'-nucleotidase / UDP-sugar diphosphatase: ushA.
  dCMP <=> dCDP. ATP + dCMP <=> ADP + dCDP (R01665, EC 2.7.4.25). Catalysed by CMP/dCMP kinase: cmkA.
  Deoxycytidine => Deoxyuridine. Deoxycytidine + H2O <=> Deoxyuridine + Ammonia (R02485, EC 3.5.4.5). Catalysed by cytidine deaminase: cdd.
  dCTP => dUTP. dCTP + H2O <=> dUTP + Ammonia (R02325, EC 3.5.4.13). Catalysed by dCTP deaminase: dcd (APL_0835).
  dTMP => Thymidine. dTMP + H2O <=> Thymidine + Orthophosphate (R01569, EC 3.1.3.5, 3.1.3.-). Catalysed by 5'/3'-nucleotidase: surE; pyrimidine 5'-nucleotidase: APL_0132; 5'-nucleotidase / UDP-sugar diphosphatase: ushA.
  Thymidine => dTMP. ATP + Thymidine <=> ADP + dTMP (R01567, EC 2.7.1.21). Catalysed by thymidine kinase: tdk.
  dTMP => Thymine. dTMP + H2O <=> Thymine + 2-Deoxy-D-ribose 1-phosphate (R12956, EC 3.2.2.10). Catalysed by pyrimidine/purine-5'-nucleotide nucleosidase: APL_0145.
  dTTP => dTMP. dTTP + H2O <=> dTMP + Diphosphate (R11323, EC 3.6.1.9, 3.6.1.-). Catalysed by nucleoside triphosphate diphosphatase: mazG (APL_0630); nucleoside triphosphate pyrophosphatase: APL_1072.
  Adenosine <=> Adenine. Adenosine + Orthophosphate <=> Adenine + alpha-D-Ribose 1-phosphate (R01561, EC 2.4.2.1). Catalysed by purine-nucleoside phosphorylase: deoD; purine-nucleoside/S-methyl-5'-thioadenosine phosphorylase / adenosine deaminase: APL_0431.
  Xanthine => Xanthosine 5'-phosphate. Xanthosine 5'-phosphate + Diphosphate <=> Xanthine + 5-Phospho-alpha-D-ribose 1-diphosphate (R02142, EC 2.4.2.22, 2.4.2.8). Catalysed by hypoxanthine phosphoribosyltransferase: hpt; xanthine phosphoribosyltransferase: gpt.
  Xanthosine 5'-phosphate => Xanthosine. Xanthosine 5'-phosphate + H2O <=> Xanthosine + Orthophosphate (R02719, EC 3.1.3.5). Catalysed by 5'/3'-nucleotidase: surE; 5'-nucleotidase / UDP-sugar diphosphatase: ushA.
  Xanthosine <=> Xanthine. Xanthosine + Orthophosphate <=> Xanthine + alpha-D-Ribose 1-phosphate (R02297, EC 2.4.2.1). Catalysed by purine-nucleoside phosphorylase: deoD.
  ATP => AMP. ATP + H2O <=> AMP + Diphosphate (R00087, EC 3.6.1.9). Catalysed by nucleoside triphosphate diphosphatase: mazG.
  ATP => dATP. ATP + Formate <=> dATP + CO2 + H2O (R11634, EC 1.1.98.6). Catalysed by ribonucleoside-triphosphate reductase (formate): APL_0163.
  GTP => GMP. GTP + H2O <=> GMP + Diphosphate (R00426, EC 3.6.1.9). Catalysed by nucleoside triphosphate diphosphatase: mazG.
  GTP => dGTP. GTP + Formate <=> dGTP + CO2 + H2O (R11633, EC 1.1.98.6). Catalysed by ribonucleoside-triphosphate reductase (formate): APL_0163.
  UTP => UMP. UTP + H2O <=> UMP + Diphosphate (R00662, EC 3.6.1.9, 3.6.1.-). Catalysed by nucleoside triphosphate diphosphatase: mazG; nucleoside triphosphate pyrophosphatase: APL_1072.
  UTP => dUTP. UTP + Formate <=> dUTP + CO2 + H2O (R11635, EC 1.1.98.6). Catalysed by ribonucleoside-triphosphate reductase (formate): APL_0163.
  CTP => CMP. CTP + H2O <=> CMP + Diphosphate (R00515, EC 3.6.1.9, 3.6.1.-). Catalysed by nucleoside triphosphate diphosphatase: mazG; nucleoside triphosphate pyrophosphatase: APL_1072.
  CTP => dCTP. CTP + Formate <=> dCTP + CO2 + H2O (R11636, EC 1.1.98.6). Catalysed by ribonucleoside-triphosphate reductase (formate): APL_0163.
  XTP => Xanthosine 5'-phosphate. XTP + H2O <=> Xanthosine 5'-phosphate + Diphosphate (R02720, EC 3.6.1.66). Catalysed by XTP/dITP diphosphohydrolase: APL_0464.
  dIDP <=> dITP. ATP + dIDP <=> ADP + dITP (R03530, EC 2.7.4.6). Catalysed by nucleoside-diphosphate kinase: ndk.
  dITP => 2'-Deoxyinosine 5'-phosphate. dITP + H2O <=> 2'-Deoxyinosine 5'-phosphate + Diphosphate (R03531, EC 3.6.1.66). Catalysed by XTP/dITP diphosphohydrolase: APL_0464.
  2'-Deoxyinosine 5'-phosphate => Deoxyinosine. 2'-Deoxyinosine 5'-phosphate + H2O <=> Deoxyinosine + Orthophosphate (R12958, EC 3.1.3.5). Catalysed by 5'/3'-nucleotidase: surE; 5'-nucleotidase / UDP-sugar diphosphatase: ushA.
  Deoxyinosine <=> Hypoxanthine. Deoxyinosine + Orthophosphate <=> Hypoxanthine + 2-Deoxy-D-ribose 1-phosphate (R02748, EC 2.4.2.1). Catalysed by purine-nucleoside phosphorylase: deoD.
  IDP <=> ITP. ATP + IDP <=> ADP + ITP (R00722, EC 2.7.4.6). Catalysed by nucleoside-diphosphate kinase: ndk.
  dAMP <=> dADP. ATP + dAMP <=> ADP + dADP (R01547, EC 2.7.4.3). Catalysed by adenylate kinase: adk.
  dAMP => Deoxyadenosine. dAMP + H2O <=> Deoxyadenosine + Orthophosphate (R02088, EC 3.1.3.5). Catalysed by 5'/3'-nucleotidase: surE; 5'-nucleotidase / UDP-sugar diphosphatase: ushA.
  Deoxyadenosine <=> Adenine. Deoxyadenosine + Orthophosphate <=> Adenine + 2-Deoxy-D-ribose 1-phosphate (R02557, EC 2.4.2.1). Catalysed by purine-nucleoside phosphorylase: deoD.

The pathway described above: Nucleotide metabolism - Actinobacillus pleuropneumoniae L20 (serotype 5b)
KEGG pathway apl01232
Class: Pathway map

[Modules complete in this genome]
  Adenine ribonucleotide biosynthesis, IMP => ADP,ATP (M00049)
  Guanine ribonucleotide biosynthesis, IMP => GDP,GTP (M00050)
  Pyrimidine ribonucleotide biosynthesis, UMP => UDP/UTP,CDP/CTP (M00052)
  Deoxyribonucleotide biosynthesis, ADP/GDP/CDP/UDP => dATP/dGTP/dCTP/dUTP (M00053)
  Pyrimidine deoxyribonucleotide biosynthesis, UDP => dTTP (M00938)
